One subsystem of 2702.178 (emmamglass/bacterialvaginosis_interactions), a genome-scale metabolic model of Gardnerella vaginalis: 14 reactions and 12 genes.
The model file names no subsystems; reactions are grouped by the subsystem or pathway that their identifiers have in BiGG, VMH, KEGG or MetaCyc, so a group may be only a fragment of its pathway.
Identifiers like gvg:HMPREF0421_20704 are KEGG genes, often of other species, which seem to stand in for this genome's matching genes.

1. HPROa, EC 1.5.1.2
   trans-4-Hydroxy-L-proline + NAD ⇌ 3-Hydroxy-L-1-pyrroline-5-carboxylate + NADH + 2 H+  (cytosol)
   Genes: gvg:HMPREF0421_20704

2. L-hydroxyproline dehydrogenase (NADP), EC 1.5.1.2
   NADP + trans-4-Hydroxy-L-proline ⇌ NADPH + 2 H+ + 3-Hydroxy-L-1-pyrroline-5-carboxylate  (cytosol)
   Genes: gvg:HMPREF0421_20704

3. L-Ornithine Ammonia-Lyase (Cyclizing; L-Proline-Forming), EC 4.3.1.12
   Ornithine → L-Proline + NH3  (cytosol)
   Genes: car:cauri_1343

4. 1-pyrroline-5-carboxylate reductase, EC 1.5.1.2
   L-Proline + NADP ⇌ 1-Pyrroline-5-carboxylate + NADPH + 2 H+  (cytosol)
   Genes: gvg:HMPREF0421_20704

5. 1-pyrroline-5-carboxylate reductase, EC 1.5.1.2
   NAD + L-Proline ⇌ NADH + 2 H+ + 1-Pyrroline-5-carboxylate  (cytosol)
   Genes: gvg:HMPREF0421_20704

6. Proline Racemase, EC 5.1.1.4
   L-Proline → D-Proline  (cytosol)
   Genes: hdi:HDIA_0807

7. Carbamoyl-phosphate:L-ornithine carbamoyltransferase, EC 2.1.3.3
   Ornithine + Carbamoylphosphate → Citrulline + Phosphate + H+  (cytosol)
   Genes: stq:Spith_0607

8. L-erythro-4-Hydroxyglutamate:2-oxoglutarate aminotransferase, EC 2.6.1.1, 2.6.1.23
   (2S,4R)-2-amino-4-hydroxypentanedioate + 2-Oxoglutarate ⇌ (2R)-2-hydroxy-4-oxopentanedioate + L-Glutamate  (cytosol)
   Genes: gvg:HMPREF0421_20325

9. Amino-Acid N-Acetyltransferase, EC 2.3.1.1
   Acetyl-CoA + L-Glutamate → N-Acetyl-L-glutamate + CoA + H+  (cytosol)
   Genes: cig:E7741_00380

10. ATP-L-glutamate 5-phosphotransferase, EC 2.7.2.11
   ATP + L-Glutamate ⇌ ADP + L-Glutamyl 5-phosphate  (cytosol)
   Genes: gvg:HMPREF0421_20324

11. Glutamate-5-Semialdehyde Dehydrogenase, Glyoxysome, EC 1.2.1.41
   L-Glutamyl 5-phosphate + NADPH + H+ → L-Glutamate5-semialdehyde + NADP + Phosphate  (cytosol)
   Genes: gvh:HMPREF9231_0705

12. 4-Guanidinobutanamide amidohydrolase, EC 3.5.1.4
   4-Guanidinobutanamide + H2O → 4-Guanidinobutanoate + NH3  (cytosol)
   Genes: lagg:B0E33_10030 or vei:Veis_0353

13. Acetyl-Coa:Putrescine N-Acetyltransferase, EC 2.3.1.57
   Putrescine + Acetyl-CoA → N-Acetylputrescine + CoA + H+  (cytosol)
   Genes: frf:LO80_03075

14. rxn05124, EC 1.4.3.-, 1.4.3.M3
   gamma-L-Glutamylputrescine + H2O + O2 → gamma-glutamyl-gamma-butyraldehyde + H2O2 + NH3  (cytosol)
   Genes: bac:BamMC406_5161

Subsystem: Arginine and proline metabolism